Biosynthesis of secondary metabolites - Escherichia coli O26:H11 11368 (EHEC) (part 2 of 3)
KEGG pathway eoj01110
Organism: Escherichia coli O26:H11 11368 (EHEC) (Prokaryotes > Bacteria > Enterobacteria > Escherichia)
The steps and any description are KEGG's general ones. This genome's genes are matched to them by orthology.

Leucine biosynthesis, 2-oxoisovalerate => 2-oxoisocaproate (module M00432, complete in this genome):
1. 3-Methyl-2-oxobutanoic acid + Acetyl-CoA <=> alpha-Isopropylmalate. alpha-Isopropylmalate + CoA <=> Acetyl-CoA + 3-Methyl-2-oxobutanoic acid + H2O (R01213, EC 2.3.3.13). Catalysed by 2-isopropylmalate synthase: leuA (ECO26_0077).
2. alpha-Isopropylmalate <=> (2R,3S)-3-Isopropylmalate. alpha-Isopropylmalate <=> 2-Isopropylmaleate + H2O (R03968, EC 4.2.1.33). Catalysed by 3-isopropylmalate/(R)-2-methylmalate dehydratase large subunit: leuC (ECO26_0075); 3-isopropylmalate/(R)-2-methylmalate dehydratase small subunit: leuD (ECO26_0074). Then: (2R,3S)-3-Isopropylmalate <=> 2-Isopropylmaleate + H2O (R04001, EC 4.2.1.33). Catalysed by 3-isopropylmalate/(R)-2-methylmalate dehydratase large subunit: leuC; 3-isopropylmalate/(R)-2-methylmalate dehydratase small subunit: leuD.
3. (2R,3S)-3-Isopropylmalate => 4-Methyl-2-oxopentanoate. (2R,3S)-3-Isopropylmalate + NAD+ <=> (2S)-2-Isopropyl-3-oxosuccinate + NADH + H+ (R04426, EC 1.1.1.85). Catalysed by 3-isopropylmalate dehydrogenase: leuB (ECO26_0076). Then: 4-Methyl-2-oxopentanoate + CO2 <=> (2S)-2-Isopropyl-3-oxosuccinate (R01652). Non-enzymatic.

dTDP-L-Rha biosynthesis, Glc-1P => dTDP-L-Rha (module M00793, complete in this genome):
1. D-Glucose 1-phosphate <=> dTDP-glucose. dTTP + D-Glucose 1-phosphate <=> Diphosphate + dTDP-glucose (R02328, EC 2.7.7.24). Catalysed by glucose-1-phosphate thymidylyltransferase: rmlA (ECO26_2950), rffH (ECO26_4797).
2. dTDP-glucose <=> dTDP-4-oxo-6-deoxy-D-glucose. dTDP-glucose <=> dTDP-4-oxo-6-deoxy-D-glucose + H2O (R06513, EC 4.2.1.46). Catalysed by dTDP-glucose 4,6-dehydratase: rmlB (ECO26_2952), rffG (ECO26_4798).
3. dTDP-4-oxo-6-deoxy-D-glucose <=> dTDP-4-dehydro-beta-L-rhamnose (R06514, EC 5.1.3.13). Catalysed by dTDP-4-dehydrorhamnose 3,5-epimerase: rmlC (ECO26_2949).
4. dTDP-4-dehydro-beta-L-rhamnose <=> dTDP-L-rhamnose. dTDP-L-rhamnose + NADP+ <=> dTDP-4-dehydro-beta-L-rhamnose + NADPH + H+ (R02777, EC 1.1.1.133). Catalysed by dTDP-4-dehydrorhamnose reductase: rmlD (ECO26_2951).

Aerobactin biosynthesis, lysine => aerobactin (module M00918, complete in this genome):
1. L-Lysine <=> N6-Hydroxy-L-lysine. L-Lysine + Oxygen + NADPH + H+ <=> N6-Hydroxy-L-lysine + NADP+ + H2O (R00448, EC 1.14.13.59). Catalysed by lysine N6-hydroxylase: iucD (ECO26_1348).
2. N6-Hydroxy-L-lysine <=> N6-Acetyl-N6-hydroxy-L-lysine. Acetyl-CoA + N6-Hydroxy-L-lysine <=> CoA + N6-Acetyl-N6-hydroxy-L-lysine (R03168, EC 2.3.1.102). Catalysed by acetyl CoA:N6-hydroxylysine acetyl transferase: iucB (ECO26_1346).
3. N6-Acetyl-N6-hydroxy-L-lysine + Citrate <=> N2-Citryl-N6-acetyl-N6-hydroxy-L-lysine. Citrate + N6-Acetyl-N6-hydroxy-L-lysine + ATP <=> N2-Citryl-N6-acetyl-N6-hydroxy-L-lysine + AMP + Diphosphate (R10090, EC 6.3.2.38). Catalysed by N2-citryl-N6-acetyl-N6-hydroxylysine synthase: iucA (ECO26_1345).
4. N2-Citryl-N6-acetyl-N6-hydroxy-L-lysine <=> Aerobactin. N2-Citryl-N6-acetyl-N6-hydroxy-L-lysine + N6-Acetyl-N6-hydroxy-L-lysine + ATP <=> Aerobactin + AMP + Diphosphate (R10091, EC 6.3.2.39). Catalysed by aerobactin synthase: iucC (ECO26_1347).

Phenylalanine biosynthesis, chorismate => phenylpyruvate => phenylalanine (module M00024, complete in this genome):
1. Chorismate <=> Prephenate (R01715, EC 5.4.99.5). Catalysed by chorismate mutase / prephenate dehydratase: pheA (ECO26_3641); chorismate mutase / prephenate dehydrogenase: tyrA (ECO26_3642).
2. Prephenate <=> Phenylpyruvate. Prephenate <=> Phenylpyruvate + H2O + CO2 (R01373, EC 4.2.1.51). Catalysed by chorismate mutase / prephenate dehydratase: pheA.
3. Phenylpyruvate <=> L-Phenylalanine. L-Phenylalanine + 2-Oxoglutarate <=> Phenylpyruvate + L-Glutamate (R00694, EC 2.6.1.1, 2.6.1.57, 2.6.1.9). Catalysed by aspartate aminotransferase: aspC (ECO26_1055); histidinol-phosphate aminotransferase: hisC; aromatic-amino-acid transaminase: tyrB (ECO26_5170).

Cysteine biosynthesis, serine => cysteine (module M00021, complete in this genome):
1. L-Serine <=> O-Acetyl-L-serine. L-Serine + Acetyl-CoA <=> O-Acetyl-L-serine + CoA (R00586, EC 2.3.1.30). Catalysed by serine O-acetyltransferase: cysE (ECO26_4990).
2. O-Acetyl-L-serine + Hydrogen sulfide <=> L-Cysteine. O-Acetyl-L-serine + Hydrogen sulfide <=> L-Cysteine + Acetate (R00897, EC 2.5.1.47). Catalysed by cysteine synthase: cysK (ECO26_3467).

C10-C20 isoprenoid biosynthesis, bacteria (module M00364, complete in this genome):
1. Dimethylallyl diphosphate + Isopentenyl diphosphate <=> Geranyl diphosphate. Dimethylallyl diphosphate + Isopentenyl diphosphate <=> Diphosphate + Geranyl diphosphate (R01658, EC 2.5.1.1). Catalysed by farnesyl diphosphate synthase: ispA (ECO26_0453).
2. Geranyl diphosphate + Isopentenyl diphosphate <=> trans,trans-Farnesyl diphosphate. Geranyl diphosphate + Isopentenyl diphosphate <=> Diphosphate + trans,trans-Farnesyl diphosphate (R02003, EC 2.5.1.10). Catalysed by farnesyl diphosphate synthase: ispA.
3. trans,trans-Farnesyl diphosphate + Isopentenyl diphosphate <=> Geranylgeranyl diphosphate. Reaction R02061. No gene is listed for this step.

Lysine biosynthesis, DAP aminotransferase pathway, aspartate => lysine (module M00527, partly present):
1. L-Aspartate <=> 4-Phospho-L-aspartate. Reaction R00480 (lysC, thrA, metL), as in step 1 of module M00018.
2. 4-Phospho-L-aspartate <=> L-Aspartate 4-semialdehyde. Reaction R02291 (asd), as in step 2 of module M00018.
3. L-Aspartate 4-semialdehyde <=> (2S,4S)-4-Hydroxy-2,3,4,5-tetrahydrodipicolinate. L-Aspartate 4-semialdehyde + Pyruvate <=> (2S,4S)-4-Hydroxy-2,3,4,5-tetrahydrodipicolinate + H2O (R10147, EC 4.3.3.7). Catalysed by 4-hydroxy-tetrahydrodipicolinate synthase: dapA (ECO26_3524).
4. (2S,4S)-4-Hydroxy-2,3,4,5-tetrahydrodipicolinate <=> 2,3,4,5-Tetrahydrodipicolinate. 2,3,4,5-Tetrahydrodipicolinate + NAD+ + H2O <=> (2S,4S)-4-Hydroxy-2,3,4,5-tetrahydrodipicolinate + NADH + H+ (R04198, EC 1.17.1.8). Catalysed by 4-hydroxy-tetrahydrodipicolinate reductase: dapB (ECO26_0031). Alternatively: 2,3,4,5-Tetrahydrodipicolinate + NADP+ + H2O <=> (2S,4S)-4-Hydroxy-2,3,4,5-tetrahydrodipicolinate + NADPH + H+ (R04199, EC 1.17.1.8). Catalysed by 4-hydroxy-tetrahydrodipicolinate reductase: dapB.
5. 2,3,4,5-Tetrahydrodipicolinate <=> LL-2,6-Diaminoheptanedioate. Reaction R07613. No gene is listed for this step.
6. LL-2,6-Diaminoheptanedioate <=> meso-2,6-Diaminoheptanedioate (R02735, EC 5.1.1.7). Catalysed by diaminopimelate epimerase: dapF (ECO26_4777).
7. meso-2,6-Diaminoheptanedioate <=> L-Lysine. meso-2,6-Diaminoheptanedioate <=> L-Lysine + CO2 (R00451, EC 4.1.1.20). Catalysed by diaminopimelate decarboxylase: lysA (ECO26_3911).

Ornithine-ammonia cycle (module M00978, partly present):
1. Ammonia <=> L-Glutamine. ATP + L-Glutamate + Ammonia <=> ADP + Orthophosphate + L-Glutamine (R00253, EC 6.3.1.2). Catalysed by glutamine synthetase: glnA (ECO26_4720).
2. L-Glutamine <=> Carbamoyl phosphate. 2 ATP + L-Glutamine + HCO3- + H2O <=> 2 ADP + Orthophosphate + L-Glutamate + Carbamoyl phosphate (R00575, EC 6.3.5.5). Catalysed by carbamoyl-phosphate synthase large subunit: carB (ECO26_0033); carbamoyl-phosphate synthase small subunit: carA (ECO26_0032).
3. Carbamoyl phosphate <=> L-Citrulline. Carbamoyl phosphate + L-Ornithine <=> Orthophosphate + L-Citrulline (R01398, EC 2.1.3.3). Catalysed by ornithine carbamoyltransferase: argI (ECO26_5423).
4. L-Citrulline <=> N-(L-Arginino)succinate. ATP + L-Citrulline + L-Aspartate <=> AMP + Diphosphate + N-(L-Arginino)succinate (R01954, EC 6.3.4.5). Catalysed by argininosuccinate synthase: argG (ECO26_4277).
5. N-(L-Arginino)succinate <=> L-Arginine. N-(L-Arginino)succinate <=> Fumarate + L-Arginine (R01086, EC 4.3.2.1). Catalysed by argininosuccinate lyase: argH (ECO26_5077).
6. L-Arginine <=> CO2 + Ammonia. Reaction R13308. No gene is listed for this step.

Trehalose biosynthesis, D-glucose-1P => trehalose (module M00565, partly present):
1. D-Glucose 1-phosphate <=> ADP-glucose. ATP + D-Glucose 1-phosphate <=> Diphosphate + ADP-glucose (R00948, EC 2.7.7.27). Catalysed by glucose-1-phosphate adenylyltransferase: glgC (ECO26_4520).
2. ADP-glucose <=> Amylose. ADP-glucose + Amylose <=> ADP + Amylose (R02421, EC 2.4.1.21). Catalysed by starch synthase: glgA (ECO26_4519).
3. Amylose <=> Starch (R02110, EC 2.4.1.18). Catalysed by 1,4-alpha-glucan branching enzyme: glgB (ECO26_4522).
4. Starch <=> Maltodextrin. Reaction R11261. No gene is listed for this step.
5. Maltodextrin <=> 1-alpha-D-[(1->4)-alpha-D-Glucosyl](n-1)-alpha-D-glucopyranoside. Reaction R01824. No gene is listed for this step.
6. 1-alpha-D-[(1->4)-alpha-D-Glucosyl](n-1)-alpha-D-glucopyranoside <=> alpha,alpha-Trehalose. Reaction R11256. No gene is listed for this step.

Further reactions:
  3-Oxo-OPC8-CoA <=> OPC6-CoA. OPC6-CoA + Acetyl-CoA <=> CoA + 3-Oxo-OPC8-CoA (R07891, EC 2.3.1.16). Catalysed by acetyl-CoA acyltransferase: yfcY (ECO26_3329), fadA (ECO26_4742).
  3-Oxo-OPC6-CoA <=> OPC4-CoA. OPC4-CoA + Acetyl-CoA <=> CoA + 3-Oxo-OPC6-CoA (R07895, EC 2.3.1.16). Catalysed by acetyl-CoA acyltransferase: yfcY, fadA.
  3-Oxo-OPC4-CoA <=> (+)-7-Isojasmonic acid CoA. (+)-7-Isojasmonic acid CoA + Acetyl-CoA <=> CoA + 3-Oxo-OPC4-CoA (R07899, EC 2.3.1.16). Catalysed by acetyl-CoA acyltransferase: yfcY, fadA.
  Acetyl-CoA <=> Acetoacetyl-CoA. 2 Acetyl-CoA <=> CoA + Acetoacetyl-CoA (R00238, EC 2.3.1.16, 2.3.1.9). Catalysed by acetyl-CoA C-acetyltransferase: yqeF (ECO26_3917); acetyl-CoA acyltransferase: yfcY, fadA.
  trans-Anhydromevalonate 5-phosphate <=> Isopentenyl phosphate. trans-Anhydromevalonate 5-phosphate <=> Isopentenyl phosphate + CO2 (R12895, EC 4.1.1.126). Catalysed by flavin prenyltransferase: ubiX, ECO26_3808.
  2-Phosphoglycolate <=> Glycolate. 2-Phosphoglycolate + H2O <=> Glycolate + Orthophosphate (R01334, EC 3.1.3.18). Catalysed by phosphoglycolate phosphatase: gph (ECO26_4473).
  Glycolate + Oxygen <=> Glyoxylate + Hydrogen peroxide (R00475, EC 1.1.3.15). Catalysed by glycolate dehydrogenase FAD-linked subunit: glcD (ECO26_4080); glycolate dehydrogenase FAD-binding subunit: glcE (ECO26_4079); glycolate dehydrogenase iron-sulfur subunit: glcF (ECO26_4078).
  Hydrogen peroxide <=> Oxygen. 2 Hydrogen peroxide <=> Oxygen + 2 H2O (R00009, EC 1.11.1.6). Catalysed by catalase: katE (ECO26_2506).
  Glycine <=> L-Serine. 5,10-Methylenetetrahydrofolate + Glycine + H2O <=> Tetrahydrofolate + L-Serine (R00945, EC 2.1.2.1). Catalysed by glycine hydroxymethyltransferase: glyA (ECO26_3598).
  Hydroxypyruvate <=> D-Glycerate. D-Glycerate + NAD+ <=> Hydroxypyruvate + NADH + H+ (R01388, EC 1.1.1.81). Catalysed by glyoxylate/hydroxypyruvate/2-ketogluconate reductase: tiaE (ECO26_5048); glyoxylate/hydroxypyruvate reductase: ycdW (ECO26_1366).
  Hydroxypyruvate <=> D-Glycerate. D-Glycerate + NADP+ <=> Hydroxypyruvate + NADPH + H+ (R01392, EC 1.1.1.79, 1.1.1.81). Catalysed by glyoxylate/hydroxypyruvate/2-ketogluconate reductase: tiaE; glyoxylate/hydroxypyruvate reductase: ycdW.
  Glycine <=> Ammonia. Glycine + Tetrahydrofolate + NAD+ <=> 5,10-Methylenetetrahydrofolate + Ammonia + CO2 + NADH + H+ (R01221, EC 1.4.1.27). Catalysed by glycine cleavage system P protein (glycine dehydrogenase): gcvP (ECO26_3992); dihydrolipoyl dehydrogenase: lpd (ECO26_0118); glycine cleavage system T protein (aminomethyltransferase): gcvT (ECO26_3994); glycine cleavage system H protein: gcvH (ECO26_3993).
  3,4-Dihydroxy-L-phenylalanine <=> 4,5-seco-Dopa. 3,4-Dihydroxy-L-phenylalanine + Oxygen <=> 4,5-seco-Dopa (R08836, EC 1.13.11.-). Catalysed by 4,5-DOPA dioxygenase extradiol: zupT (ECO26_4140).
  D-Fructose 6-phosphate <=> D-Mannose 6-phosphate. D-Mannose 6-phosphate <=> D-Fructose 6-phosphate (R00772, EC 5.3.1.8). Catalysed by mannose-6-phosphate isomerase: manA (ECO26_2341).
  D-Mannose 6-phosphate <=> D-Mannose 1-phosphate (R01818, EC 5.4.2.8). Catalysed by phosphomannomutase: cpsG (ECO26_2959).
  D-Mannose 1-phosphate <=> GDP-mannose. GTP + D-Mannose 1-phosphate <=> Diphosphate + GDP-mannose (R00885, EC 2.7.7.13). Catalysed by mannose-1-phosphate guanylyltransferase: cpsB (ECO26_2960).
  Anthraniloyl-CoA <=> 2-Methylquinolin-4-ol. Anthraniloyl-CoA + 2 Malonyl-CoA <=> 2-Methylquinolin-4-ol + 3 CO2 + 3 CoA (R12049, EC 2.3.1.-). Catalysed by acyl carrier protein: acpP (ECO26_1427), ECO26_4085.
  Indoleglycerol phosphate <=> Indole. Indoleglycerol phosphate <=> Indole + D-Glyceraldehyde 3-phosphate (R02340, EC 4.2.1.20). Catalysed by tryptophan synthase alpha chain: trpA; tryptophan synthase beta chain: trpB.
  L-Methionine <=> S-Adenosyl-L-methionine. Orthophosphate + Diphosphate + S-Adenosyl-L-methionine <=> ATP + L-Methionine + H2O (R00177, EC 2.5.1.6). Catalysed by S-adenosylmethionine synthetase: metK (ECO26_4041).
  Prephenate <=> L-Arogenate. Oxaloacetate + L-Arogenate <=> L-Aspartate + Prephenate (R01731, EC 2.6.1.57). Catalysed by aromatic-amino-acid transaminase: tyrB.
  L-Arogenate <=> L-Phenylalanine. L-Arogenate <=> L-Phenylalanine + H2O + CO2 (R00691, EC 4.2.1.51). Catalysed by chorismate mutase / prephenate dehydratase: pheA.
  L-Lysine <=> Cadaverine. L-Lysine <=> Cadaverine + CO2 (R00462, EC 4.1.1.18). Catalysed by lysine decarboxylase: ldcC (ECO26_0188), cadA (ECO26_5243).
  L-Glutamate + L-Cysteine => gamma-L-Glutamyl-L-cysteine. ATP + L-Glutamate + L-Cysteine <=> ADP + Orthophosphate + gamma-L-Glutamyl-L-cysteine (R00894, EC 6.3.2.2). Catalysed by glutamate---cysteine ligase: gshA (ECO26_3756).
  trans,trans-Farnesyl diphosphate <=> di-trans,poly-cis-Undecaprenyl diphosphate. trans,trans-Farnesyl diphosphate + 8 Isopentenyl diphosphate <=> di-trans,poly-cis-Undecaprenyl diphosphate + 8 Diphosphate (R06447, EC 2.5.1.31). Catalysed by undecaprenyl diphosphate synthase: ispU (ECO26_0176).
  trans,trans-Farnesyl diphosphate <=> all-trans-Octaprenyl diphosphate. trans,trans-Farnesyl diphosphate + 5 Isopentenyl diphosphate <=> all-trans-Octaprenyl diphosphate + 5 Diphosphate (R09248, EC 2.5.1.90). Catalysed by octaprenyl-diphosphate synthase: ispB (ECO26_4291).
  Acyl-carrier protein + Malonyl-CoA <=> Malonyl-[acyl-carrier protein]. Malonyl-CoA + Acyl-carrier protein <=> CoA + Malonyl-[acyl-carrier protein] (R01626, EC 2.3.1.39). Catalysed by [acyl-carrier-protein] S-malonyltransferase: fabD (ECO26_1425).
  Acetyl-CoA <=> Malonyl-CoA. ATP + Acetyl-CoA + HCO3- <=> ADP + Orthophosphate + Malonyl-CoA (R00742, EC 6.4.1.2). Catalysed by acetyl-CoA carboxylase, biotin carboxylase subunit: accC (ECO26_4354); acetyl-CoA carboxylase carboxyl transferase subunit alpha: accA (ECO26_0187); acetyl-CoA carboxylase carboxyl transferase subunit beta: accD (ECO26_3304); acetyl-CoA carboxylase biotin carboxyl carrier protein: accB (ECO26_4353).
  Acetate <=> Acetyl-CoA. ATP + Acetate + CoA <=> AMP + Diphosphate + Acetyl-CoA (R00235, EC 6.2.1.1). Catalysed by acetyl-CoA synthetase: acs (ECO26_5187).
  Propanoyl-CoA + Acetyl-CoA <=> 2-Methylacetoacetyl-CoA. Propanoyl-CoA + Acetyl-CoA <=> CoA + 2-Methylacetoacetyl-CoA (R00927, EC 2.3.1.16). Catalysed by acetyl-CoA acyltransferase: yfcY, fadA.
  cis-beta-D-Glucosyl-2-hydroxycinnamate <=> cis-2-Hydroxycinnamate. cis-beta-D-Glucosyl-2-hydroxycinnamate + H2O <=> cis-2-Hydroxycinnamate + D-Glucose (R04998, EC 3.2.1.21). Catalysed by beta-glucosidase: bglX (ECO26_3045).
  Acetaldehyde <=> Acetate. Acetaldehyde + NADP+ + H2O <=> Acetate + NADPH + H+ (R00711, EC 1.2.1.-). Catalysed by aldehyde dehydrogenase: aldB (ECO26_5013).
  Malonyl-CoA <=> Dodecanoyl-[acyl-carrier protein]. Malonyl-CoA + Acetyl-CoA <=> Dodecanoyl-[acyl-carrier protein] (R11671). Catalysed by 3-oxoacyl-[acyl-carrier protein] reductase: fabG (ECO26_1426); enoyl-[acyl-carrier protein] reductase I: fabI (ECO26_1855); [acyl-carrier-protein] S-malonyltransferase: fabD.
  L-Aspartate <=> Oxaloacetate. L-Aspartate + 2-Oxoglutarate <=> Oxaloacetate + L-Glutamate (R00355, EC 2.6.1.1). Catalysed by aspartate aminotransferase: aspC.
  Oxaloacetate <=> Phosphoenolpyruvate. ATP + Oxaloacetate <=> ADP + Phosphoenolpyruvate + CO2 (R00341, EC 4.1.1.49). Catalysed by phosphoenolpyruvate carboxykinase (ATP): pck (ECO26_4491).
  Phosphoenolpyruvate + Glycerone <=> Pyruvate + Glycerone phosphate (R01012, EC 2.7.1.121). Catalysed by phosphoenolpyruvate---glycerone phosphotransferase subunit DhaK: dhaK (ECO26_1713).
  Pyruvate <=> Phosphoenolpyruvate. ATP + Pyruvate + H2O <=> AMP + Phosphoenolpyruvate + Orthophosphate (R00199, EC 2.7.9.2). Catalysed by pyruvate, water dikinase: pps (ECO26_2431).
  Pyruvate <=> Phosphoenolpyruvate. ATP + Pyruvate <=> ADP + Phosphoenolpyruvate (R00200, EC 2.7.1.40). Catalysed by pyruvate kinase: pykF (ECO26_2404), pykA (ECO26_2692).
  Pyruvate <=> Acetyl-CoA. Pyruvate + CoA + NAD+ <=> Acetyl-CoA + CO2 + NADH + H+ (R00209, EC 1.2.1.104). Catalysed by pyruvate dehydrogenase E1 component: aceE (ECO26_0116); dihydrolipoyl dehydrogenase: lpd; pyruvate dehydrogenase E2 component (dihydrolipoyllysine-residue acetyltransferase): aceF (ECO26_0117).
  Pyruvate <=> Acetyl-CoA. 2 Reduced ferredoxin + Acetyl-CoA + CO2 + 2 H+ <=> 2 Oxidized ferredoxin + Pyruvate + CoA (R01196, EC 1.2.7.1). Catalysed by pyruvate-ferredoxin/flavodoxin oxidoreductase: ydbK (ECO26_1981).
  4-Coumarate <=> 4-Hydroxystyrene. 4-Coumarate <=> 4-Hydroxystyrene + CO2 (R02952, EC 4.1.1.102). Catalysed by flavin prenyltransferase: ubiX, ECO26_3808.
  Sinapyl alcohol <=> Syringyl lignin (R03919, EC 1.11.1.21). Catalysed by catalase-peroxidase: katG (ECO26_4642), ECO26_p1-46.
  Dopamine <=> 3,4-Dihydroxyphenylacetaldehyde. Dopamine + H2O + Oxygen <=> 3,4-Dihydroxyphenylacetaldehyde + Ammonia + Hydrogen peroxide (R04300, EC 1.4.3.21). Catalysed by primary-amine oxidase: tynA (ECO26_1990).
  L-Tyrosine <=> 3-(4-Hydroxyphenyl)pyruvate. L-Tyrosine + 2-Oxoglutarate <=> 3-(4-Hydroxyphenyl)pyruvate + L-Glutamate (R00734, EC 2.6.1.1, 2.6.1.57, 2.6.1.9). Catalysed by aspartate aminotransferase: aspC; histidinol-phosphate aminotransferase: hisC; aromatic-amino-acid transaminase: tyrB.
  Coniferyl alcohol <=> Guaiacyl lignin (R02596, EC 1.11.1.21). Catalysed by catalase-peroxidase: katG, ECO26_p1-46.
  4-Coumaryl alcohol <=> p-Hydroxyphenyl lignin (R04007, EC 1.11.1.21). Catalysed by catalase-peroxidase: katG, ECO26_p1-46.
  Dimethylallyl diphosphate <=> tRNA containing 6-isopentenyladenosine. Dimethylallyl diphosphate + tRNA adenine <=> Diphosphate + tRNA containing 6-isopentenyladenosine (R01122, EC 2.5.1.75). Catalysed by tRNA dimethylallyltransferase: miaA (ECO26_5337).
  Dimethylallyl diphosphate <=> 1-Hydroxy-2-methyl-2-butenyl 4-diphosphate. Dimethylallyl diphosphate + 2 Oxidized ferredoxin + H2O <=> 1-Hydroxy-2-methyl-2-butenyl 4-diphosphate + 2 Reduced ferredoxin + 2 H+ (R08210, EC 1.17.7.4). Catalysed by 4-hydroxy-3-methylbut-2-en-1-yl diphosphate reductase: ispH.
  Menaquinone <=> Menaquinol. Menaquinone + H+ + NADH <=> Menaquinol + NAD+ (R02964, EC 1.6.5.2). Catalysed by NAD(P)H dehydrogenase (quinone): ytfG (ECO26_5381).
  Isochorismate <=> (2S,3S)-2,3-Dihydro-2,3-dihydroxybenzoate. Isochorismate + H2O <=> (2S,3S)-2,3-Dihydro-2,3-dihydroxybenzoate + Pyruvate (R03037, EC 3.3.2.1). Catalysed by bifunctional isochorismate lyase / aryl carrier protein: entB (ECO26_0670).
  (2S,3S)-2,3-Dihydro-2,3-dihydroxybenzoate <=> 2,3-Dihydroxybenzoate. (2S,3S)-2,3-Dihydro-2,3-dihydroxybenzoate + NAD+ <=> 2,3-Dihydroxybenzoate + NADH + H+ (R01505, EC 1.3.1.28). Catalysed by 2,3-dihydro-2,3-dihydroxybenzoate dehydrogenase: entA (ECO26_0671).
  2,3-Dihydroxybenzoate <=> Enterochelin. 6 ATP + 3 2,3-Dihydroxybenzoate + 3 L-Serine <=> Enterochelin + 6 AMP + 6 Diphosphate (R07644, EC 6.3.2.14). Catalysed by bifunctional isochorismate lyase / aryl carrier protein: entB; enterobactin synthetase component D / holo-[acyl-carrier protein] synthase: entD (ECO26_0657); 2,3-dihydroxybenzoate---[aryl-carrier protein] ligase: entE (ECO26_0669); L-serine---[L-seryl-carrier protein] ligase: entF (ECO26_0661).
  Phylloquinol <=> Phylloquinone. Phylloquinone + NADH + H+ <=> Phylloquinol + NAD+ (R03816, EC 1.6.5.2). Catalysed by NAD(P)H dehydrogenase (quinone): ytfG.
  L-Valine <=> 3-Methyl-2-oxobutanoic acid. L-Valine + Pyruvate <=> 3-Methyl-2-oxobutanoic acid + L-Alanine (R01215, EC 2.6.1.66). Catalysed by valine--pyruvate aminotransferase: avtA (ECO26_5029); alanine-synthesizing transaminase: yfbQ (ECO26_3278).
  2-Oxoglutarate <=> Succinyl-CoA. 2-Oxoglutarate + CoA + NAD+ <=> Succinyl-CoA + CO2 + NADH + H+ (R08549, EC 1.2.1.105). Catalysed by 2-oxoglutarate dehydrogenase E1 component: sucA (ECO26_0786); dihydrolipoyl dehydrogenase: lpd; 2-oxoglutarate dehydrogenase E2 component (dihydrolipoamide succinyltransferase): sucB (ECO26_0787).
  L-Glutamate <=> 2-Oxoglutarate. 2 L-Glutamate + NADP+ <=> L-Glutamine + 2-Oxoglutarate + NADPH + H+ (R00114, EC 1.4.1.13). Catalysed by glutamate synthase (NADPH) large chain: gltB (ECO26_4316); glutamate synthase (NADPH) small chain: gltD (ECO26_4317).
  L-Glutamate <=> L-Glutamyl 5-phosphate. ATP + L-Glutamate <=> ADP + L-Glutamyl 5-phosphate (R00239, EC 2.7.2.11). Catalysed by glutamate 5-kinase: proB (ECO26_0298).
  L-Glutamate <=> N-Acetyl-L-glutamate. Acetyl-CoA + L-Glutamate <=> CoA + N-Acetyl-L-glutamate (R00259, EC 2.3.1.1). Catalysed by amino-acid N-acetyltransferase: argA (ECO26_3890).
  N-Acetyl-L-glutamate <=> N-Acetyl-L-glutamate 5-phosphate. ATP + N-Acetyl-L-glutamate <=> ADP + N-Acetyl-L-glutamate 5-phosphate (R02649, EC 2.7.2.8). Catalysed by acetylglutamate kinase: argB (ECO26_5076).
  Uroporphyrinogen I <=> Coproporphyrinogen I. Uroporphyrinogen I <=> Coproporphyrinogen I + 4 CO2 (R04972, EC 4.1.1.37). Catalysed by uroporphyrinogen decarboxylase: hemE.
  Heme <=> Heme O. Heme + H2O + trans,trans-Farnesyl diphosphate <=> Heme O + Diphosphate (R07411, EC 2.5.1.141). Catalysed by heme o synthase: cyoE (ECO26_0463).
  3-Phospho-D-glycerate <=> 3-Phospho-D-glyceroyl phosphate. ATP + 3-Phospho-D-glycerate <=> ADP + 3-Phospho-D-glyceroyl phosphate (R01512, EC 2.7.2.3). Catalysed by phosphoglycerate kinase: pgk (ECO26_4013).
  3-Phospho-D-glycerate <=> 3-Phosphonooxypyruvate. 3-Phospho-D-glycerate + NAD+ <=> 3-Phosphonooxypyruvate + NADH + H+ (R01513, EC 1.1.1.95). Catalysed by D-3-phosphoglycerate dehydrogenase / 2-oxoglutarate reductase: ECO26_3884, serA (ECO26_4001).
  L-Serine <=> Pyruvate. L-Serine <=> Pyruvate + Ammonia (R00220, EC 4.3.1.17, 4.3.1.19). Catalysed by L-serine dehydratase: sdaA (ECO26_2583), sdaB (ECO26_3867), tdcG (ECO26_4217); threonine dehydratase: tdcB (ECO26_4222), ilvA (ECO26_4814).
  L-Serine <=> O-Phospho-L-serine. O-Phospho-L-serine + H2O <=> L-Serine + Orthophosphate (R00582, EC 3.1.3.3). Catalysed by phosphoserine phosphatase: serB (ECO26_5594).
  O-Phospho-L-serine <=> 3-Phosphonooxypyruvate. O-Phospho-L-serine + 2-Oxoglutarate <=> 3-Phosphonooxypyruvate + L-Glutamate (R04173, EC 2.6.1.52). Catalysed by phosphoserine aminotransferase: serC (ECO26_1033).
  L-Cystathionine <=> L-Homocysteine. L-Cystathionine + H2O <=> L-Homocysteine + Ammonia + Pyruvate (R01286, EC 4.4.1.13). Catalysed by cysteine-S-conjugate beta-lyase: metC (ECO26_4113); cysteine-S-conjugate beta-lyase: malY (ECO26_2350), ECO26_3886.
  L-Homocysteine <=> L-Methionine. 5-Methyltetrahydrofolate + L-Homocysteine <=> Tetrahydrofolate + L-Methionine (R00946, EC 2.1.1.13). Catalysed by 5-methyltetrahydrofolate--homocysteine methyltransferase: metH (ECO26_5123).
  2-(2'-Methylthio)ethylmalic acid <=> 3-(2'-Methylthio)ethylmalic acid (R08620, EC 4.2.1.170). Catalysed by 3-isopropylmalate/(R)-2-methylmalate dehydratase large subunit: leuC.
  2-Oxo-5-methylthiopentanoic acid <=> Homomethionine. 2-Oxo-5-methylthiopentanoic acid + L-Amino acid <=> Homomethionine + 2-Oxo acid (R08622, EC 2.6.1.-). Catalysed by branched-chain amino acid aminotransferase: ilvE.
  L-Homocysteine <=> L-Methionine. 5-Methyltetrahydropteroyltri-L-glutamate + L-Homocysteine <=> Tetrahydropteroyltri-L-glutamate + L-Methionine (R04405, EC 2.1.1.14). Catalysed by 5-methyltetrahydropteroyltriglutamate--homocysteine methyltransferase: metE (ECO26_4756).
  D-Glycerate <=> 2-Phospho-D-glycerate. D-Glycerate + ATP <=> 2-Phospho-D-glycerate + ADP (R08572, EC 2.7.1.165). Catalysed by glycerate 2-kinase: glxK (ECO26_0547), garK (ECO26_4227).
  2-Phospho-D-glycerate <=> Phosphoenolpyruvate. 2-Phospho-D-glycerate <=> Phosphoenolpyruvate + H2O (R00658, EC 4.2.1.11). Catalysed by enolase 1/2/3: eno (ECO26_3849).
  2-Phospho-D-glycerate <=> 3-Phospho-D-glycerate (R01518, EC 5.4.2.11, 5.4.2.12). Catalysed by 2,3-bisphosphoglycerate-dependent phosphoglycerate mutase: gpmA (ECO26_0809); 2,3-bisphosphoglycerate-independent phosphoglycerate mutase: gpmI (ECO26_4985); 2,3-bisphosphoglycerate-dependent phosphoglycerate mutase: ytjC (ECO26_5601).
  Ammonia <=> Carbamoyl phosphate. ATP + Ammonia + HCO3- <=> ADP + Carbamoyl phosphate + H2O (R00150, EC 2.7.2.2). Catalysed by carbamate kinase: yahI (ECO26_0357), ybcF (ECO26_0554), yqeA (ECO26_3963).
  Ammonia <=> L-Glutamine. L-Glutamine + H2O <=> L-Glutamate + Ammonia (R00256, EC 3.5.1.2, 6.3.5.5). Catalysed by glutaminase: ybaS (ECO26_0520), yneH (ECO26_2125); carbamoyl-phosphate synthase large subunit: carB; carbamoyl-phosphate synthase small subunit: carA.
  L-Proline <=> (S)-1-Pyrroline-5-carboxylate. L-Proline + NAD+ <=> (S)-1-Pyrroline-5-carboxylate + NADH + H+ (R01248, EC 1.5.1.2). Catalysed by pyrroline-5-carboxylate reductase: proC (ECO26_0419).
  L-Proline <=> (S)-1-Pyrroline-5-carboxylate. L-Proline + NADP+ <=> (S)-1-Pyrroline-5-carboxylate + NADPH + H+ (R01251, EC 1.5.1.2). Catalysed by pyrroline-5-carboxylate reductase: proC.
  L-Proline <=> (S)-1-Pyrroline-5-carboxylate. L-Proline + Quinone <=> (S)-1-Pyrroline-5-carboxylate + Hydroquinone (R01253, EC 1.5.5.2). Catalysed by RHH-type transcriptional regulator, proline utilization regulon repressor / proline dehydrogenase / delta 1-pyrroline-5-carboxylate dehydrogenase: putA (ECO26_1252).
  ATP + Glycerol <=> ADP + sn-Glycerol 3-phosphate (R00847, EC 2.7.1.30). Catalysed by glycerol kinase: glpK (ECO26_4659).
  Links Glycerol and Glycerone. Glycerol + NAD+ <=> Glycerone + NADH + H+ (R01034, EC 1.1.1.6). Catalysed by glycerol dehydrogenase: gldA (ECO26_5062).
  Phosphatidate <=> CDP-diacylglycerol. CDP-diacylglycerol + H2O <=> CMP + Phosphatidate (R01797, EC 3.6.1.26). Catalysed by CDP-diacylglycerol pyrophosphatase: cdh (ECO26_4667).
  CDP-diacylglycerol <=> Phosphatidylserine. CDP-diacylglycerol + L-Serine <=> CMP + Phosphatidylserine (R01800, EC 2.7.8.8). Catalysed by CDP-diacylglycerol---serine O-phosphatidyltransferase: pssA (ECO26_3632).
  Phosphatidylserine <=> Phosphatidylethanolamine. Phosphatidylserine <=> Phosphatidylethanolamine + CO2 (R02055, EC 4.1.1.65). Catalysed by phosphatidylserine decarboxylase: psd (ECO26_5329).
  Phosphatidate <=> CDP-diacylglycerol. CTP + Phosphatidate <=> Diphosphate + CDP-diacylglycerol (R01799, EC 2.7.7.41). Catalysed by phosphatidate cytidylyltransferase: cdsA (ECO26_0177), ynbB (ECO26_2008).
  Phosphatidate <=> 1-Acyl-sn-glycerol 3-phosphate. Phosphatidate + CoA <=> 1-Acyl-sn-glycerol 3-phosphate + Acyl-CoA (R02241, EC 2.3.1.51). Catalysed by 1-acyl-sn-glycerol-3-phosphate acyltransferase: plsC (ECO26_4122).
  1,2-Diacyl-sn-glycerol <=> Phosphatidate. ATP + 1,2-Diacyl-sn-glycerol <=> ADP + Phosphatidate (R02240, EC 2.7.1.107). Catalysed by diacylglycerol kinase (ATP): ECO26_1275, dgkA (ECO26_5158).
  Phosphatidylcholine <=> (9Z,12Z,15Z)-Octadecatrienoic acid. Phosphatidylcholine + H2O <=> 1-Acyl-sn-glycero-3-phosphocholine + (9Z,12Z,15Z)-Octadecatrienoic acid (R07859, EC 3.1.1.4). Catalysed by phospholipase A1/A2: pldA (ECO26_4764).
  Phosphatidylcholine <=> (9Z,12Z,15Z)-Octadecatrienoic acid. Phosphatidylcholine + H2O <=> 2-Acyl-sn-glycero-3-phosphocholine + (9Z,12Z,15Z)-Octadecatrienoic acid (R07860, EC 3.1.1.32). Catalysed by phospholipase A1/A2: pldA.
  ADP <=> ATP. ATP + NDP <=> ADP + Nucleoside triphosphate (R00331, EC 2.7.4.6). Catalysed by nucleoside-diphosphate kinase: ndk (ECO26_3565).
  L-Glutamate 5-semialdehyde <=> L-Glutamyl 5-phosphate. L-Glutamate 5-semialdehyde + Orthophosphate + NADP+ <=> L-Glutamyl 5-phosphate + NADPH + H+ (R03313, EC 1.2.1.41). Catalysed by glutamate-5-semialdehyde dehydrogenase: proA (ECO26_0299).
  N-Acetyl-L-glutamate 5-semialdehyde <=> N-Acetyl-L-glutamate 5-phosphate. N-Acetyl-L-glutamate 5-semialdehyde + Orthophosphate + NADP+ <=> N-Acetyl-L-glutamate 5-phosphate + NADPH + H+ (R03443, EC 1.2.1.38). Catalysed by N-acetyl-gamma-glutamyl-phosphate reductase: argC (ECO26_5075).
